Cardiolipin Biosynthesis CL(10:0/11:0/i-14:0/17:0) (SMP0598122)

Organism: Rattus norvegicus
Category: Metabolite Pathway / Metabolic
Propagated by homology from SMP0176288

Description:
Cardiolipin (CL) is an important component of the inner mitochondrial membrane where it constitutes about 20% of the total lipid composition. It is essential for the optimal function of numerous enzymes that are involved in mitochondrial energy metabolism (Wikipedia). Cardiolipin biosynthesis occurs mainly in the mitochondria, but there also exists an alternative synthesis route for CDP-diacylglycerol that takes place in the endoplasmic reticulum. This second route may supplement this pathway. All membrane-localized enzymes are coloured dark green in the image. First, dihydroxyacetone phosphate (or glycerone phosphate) from glycolysis is used by the cytosolic enzyme glycerol-3-phosphate dehydrogenase [NAD(+)] to synthesize sn-glycerol 3-phosphate. Second, the mitochondrial outer membrane enzyme glycerol-3-phosphate acyltransferase esterifies an acyl-group to the sn-1 position of sn-glycerol 3-phosphate to form 1-acyl-sn-glycerol 3-phosphate (lysophosphatidic acid or LPA). Third, the enzyme 1-acyl-sn-glycerol-3-phosphate acyltransferase converts LPA into phosphatidic acid (PA or 1,2-diacyl-sn-glycerol 3-phosphate) by esterifying an acyl-group to the sn-2 position of the glycerol backbone. PA is then transferred to the inner mitochondrial membrane to continue cardiolipin synthesis. Fourth, magnesium-dependent phosphatidate cytidylyltransferase catalyzes the conversion of PA into CDP-diacylglycerol. Fifth, CDP-diacylglycerol--glycerol-3-phosphate 3-phosphatidyltransferase synthesizes phosphatidylglycerophosphate (PGP). Sixth, phosphatidylglycerophosphatase and protein-tyrosine phosphatase dephosphorylates PGP to form phosphatidylglycerol (PG). Last, cardiolipin synthase catalyzes the synthesis of cardiolipin by transferring a phosphatidyl group from a second CDP-diacylglycerol to PG. It requires a divalent metal cation cofactor.

References:
PMID 15057822, PMID 22673903, PMID 15489334, PMID 15632090